Lachnobacterium_bovis_NK4B19_[LacbovNK4B19_FD]-draft (thh32/MiMiC2): L-proline biosynthesis III
Organism: Lachnobacterium bovis NK4B19
5 reactions and 1 gene.

1. trans-4-Hydroxy-L-proline:NAD+ 5-oxidoreductase, EC 1.5.1.2
   NAD + trans-4-Hydroxy-L-proline => 2 H+ + NADH + 3-Hydroxy-L-1-pyrroline-5-carboxylate  (cytosol)
   Genes: scaffold00009_25119_24328

2. trans-4-Hydroxy-L-proline:NADP+ 5-oxidoreductase, EC 1.5.1.2
   NADP + trans-4-Hydroxy-L-proline => 2 H+ + NADPH + 3-Hydroxy-L-1-pyrroline-5-carboxylate  (cytosol)
   Genes: scaffold00009_25119_24328

3. L-Proline:NAD+ 5-oxidoreductase, EC 1.5.1.2
   2 H+ + NADH + 1-Pyrroline-5-carboxylate => NAD + L-Proline  (cytosol)
   Genes: scaffold00009_25119_24328

4. proline oxidase, EC 1.5.1.2
   L-Proline + Ubiquinone-8 => H+ + 1-Pyrroline-5-carboxylate + Ubiquinol-8  (cytosol)
   Genes: scaffold00009_25119_24328

5. L-Proline:NADP+ 5-oxidoreductase, EC 1.5.1.2
   2 H+ + NADPH + 1-Pyrroline-5-carboxylate => NADP + L-Proline  (cytosol)
   Genes: scaffold00009_25119_24328